Sinorhizobium_meliloti_1021_SEED_model (Unsaif/metabolic_modelling_advancements): Porphyrin and chlorophyll metabolism
Organism: Sinorhizobium meliloti 1021
44 reactions and 32 genes.
The model file names no subsystems; reactions are grouped by the subsystem or pathway that their identifiers have in BiGG, VMH, KEGG or MetaCyc, so a group may be only a fragment of its pathway.

- NADP + Precorrin 6B <-> Precorrin 6A + H+ + NADPH in the cytosol_0. precorrin-6Y:NADP+ oxidoreductase (EC 1.3.1.54), encoded by smc03189.
- H2O + S-Adenosyl-L-methionine + Precorrin 5 <-> Precorrin 6A + 2 H+ + S-Adenosyl-homocysteine + Acetate in the cytosol_0. Precorrin 5 <=> Precorrin 6X (EC 2.1.1.152), encoded by smc03194.
- H+ + Precorrin 2 + S-Adenosyl-L-methionine <-> S-Adenosyl-homocysteine + Precorrin 3A in the cytosol_0. S-Adenosyl-L-methionine:precorrin-4 C20-methyltransferase (EC 2.1.1.130), encoded by smc03191.
- Cobalt-precorrin 7 + S-Adenosyl-L-methionine <-> S-Adenosyl-homocysteine + CO2 + Cobalt-precorrin 8 in the cytosol_0. rxn07589 (EC 2.1.1.196), encoded by smc03188.
- Precorrin 6B + 2 S-Adenosyl-L-methionine <-> 2 H+ + Precorrin 8 + 2 S-Adenosyl-homocysteine + CO2 in the cytosol_0. S-Adenosyl-L-methionine:1-precorrin-6Y C5,15-methyltransferase (EC 2.1.1.132), encoded by smc03188 or smc03188.
- Precorrin 4 + S-Adenosyl-L-methionine <-> H+ + S-Adenosyl-homocysteine + Precorrin 5 in the cytosol_0. S-adenosyl-L-methionine:precorrin-4 C11 methyltransferase (EC 2.1.1.133), encoded by smc03187.
- UroporphyrinogenIII + 2 S-Adenosyl-L-methionine <-> 2 H+ + 2 S-Adenosyl-homocysteine + Precorrin 2 in the cytosol_0. S-Adenosyl-L-methionine:uroporphyrin-III C-methyltransferase (EC 2.1.1.107), encoded by smc01053 or smb20987 or smc04284.
- Cobalt-precorrin 6B + S-Adenosyl-L-methionine <-> Cobalt-precorrin 7 + H+ + S-Adenosyl-homocysteine in the cytosol_0. rxn07588 (EC 2.1.1.-, 2.1.1.132), encoded by smc03188.
- Cobalt-precorrin 4 + S-Adenosyl-L-methionine <-> S-Adenosyl-homocysteine + Cobalt-precorrin 5 in the cytosol_0. cobalt-precorrin-4 methyltransferase (EC 2.1.1.133), encoded by smc03187.
- Precorrin 3B + S-Adenosyl-L-methionine <-> 2 H+ + Precorrin 4 + S-Adenosyl-homocysteine in the cytosol_0. S-Adenosyl-L-methionine:precorrin-3B C17-methyltransferase (EC 2.1.1.131), encoded by smc04285 or smc03190.
- Cobalt-precorrin 3 + S-Adenosyl-L-methionine <-> H+ + S-Adenosyl-homocysteine + Cobalt-precorrin 4 in the cytosol_0. precorrin-3B C17-methyltransferase (EC 2.1.1.131), encoded by smc04285 or smc03190.
- H2O + Cobalt-precorrin 5 <-> Cobalt-precorrin 5B + H+ + Acetaldehyde in the cytosol_0. rxn07586 (EC 3.7.1.12), encoded by smc04285.
- NAD + Precorrin 2 <-> H+ + NADH + Sirohydrochlorin in the cytosol_0. S-Adenosyl-L-methionine:uroporphyrin-III C-methyltransferase (EC 1.3.1.76), encoded by (smc01053 or smb20987 or smc04284) or (smc01053 or smb20987).
- 2 H+ + Siroheme <-> Sirohydrochlorin + Fe2+ in the cytosol_0. S-Adenosyl-L-methionine:uroporphyrin-III C-methyltransferase (EC 4.99.1.4), encoded by smc01053 or smb20987.
- Fe2+ + Protoporphyrin <-> Heme + 2 H+ in the cytosol_0. Protoporphyrin ferro-lyase (EC 4.99.1.1), encoded by smc04019.
- Heme + H2O + Farnesyldiphosphate <-> PPi + hemeO in the cytosol_0. Heme O synthase (EC 2.5.1.-), encoded by smc00450.
- H+ + Precorrin 8 <-> Hydrogenobyrinate in the cytosol_0. Precorrin 8X 11,12-methylmutase (EC 5.4.1.2), encoded by smc03192.
- Cobalt-precorrin 8 <-> Cobyrinate in the cytosol_0. precorrin-8X methylmutase (EC 5.4.1.2), encoded by smc03192.
- 2 ATP + 2 H2O + 2 L-Glutamine + Cobyrinate <-> 2 H+ + 2 Phosphate + Cob(II)yrinate diamide + 2 L-Glutamate + 2 ADP in the cytosol_0. rxn06979 (EC 6.3.1.-), encoded by smc04282.
- 4 ATP + 4 H2O + Adenosyl cobyrinate diamide + 4 L-Glutamine <-> 4 H+ + Adenosylcobyric acid + 4 Phosphate + 4 L-Glutamate + 4 ADP in the cytosol_0. adenosylcobyric acid synthase (glutamine-hydrolysing) (EC 6.3.5.10), encoded by smc04309.
- ATP + Adenosylcobyric acid + 1-Aminopropan-2-ol <-> H+ + Phosphate + Adenosyl cobinamide + ADP in the cytosol_0. adenosylcobyric acid:(R)-1-aminopropan-2-ol ligase (ADP-forming) (EC 6.3.1.10), encoded by smc04279.
- Adenosyl cobinamide + GTP <-> H+ + Adenosyl cobinamide phosphate + GDP in the cytosol_0. rxn04413 (EC 2.7.1.156), encoded by smc04305.
- ATP + Adenosylcobyric acid + (R)-1-Aminopropan-2-yl phosphate <-> 2 H+ + Phosphate + Adenosyl cobinamide phosphate + ADP in the cytosol_0. adenosylcobyric acid:(R)-1-aminopropan-2-yl phosphate ligase (EC 6.3.1.10), encoded by smc04279.
- H+ + Adenosyl cobinamide phosphate + GTP <-> Adenosylcobinamide-GDP + PPi in the cytosol_0. Adenosyl cobinamide phosphate guanyltransferase (EC 2.7.7.62), encoded by smc04305.
- Adenosylcobinamide-GDP + alpha-Ribazole <-> GMP + Calomide in the cytosol_0. Adenosylcobalamin 5'-phosphate synthase (EC 2.7.8.26), encoded by smc04215.
- ATP + Cbl <-> Triphosphate + Calomide in the cytosol_0. cob(I)alamin adenosyltransferase (EC 2.5.1.17), encoded by smc04302 or smc00731.
- ATP + Cobinamide <-> Adenosyl cobinamide + Triphosphate in the cytosol_0. ATP:cobinamide Cobeta-adenosyltransferase (EC 2.5.1.17), encoded by smc04302 or smc00731.
- ATP + Cob(I)yrinate diamide <-> Adenosyl cobyrinate diamide + Triphosphate in the cytosol_0. ATP:cob(I)yrinic acid-a,c-diamide Cobeta-adenosyltransferase (EC 2.5.1.17), encoded by smc04302 or smc00731.
- ATP + Adenosyl cobinamide <-> H+ + Adenosyl cobinamide phosphate + ADP in the cytosol_0. Adenosyl cobinamide kinase (EC 2.7.1.156), encoded by smc04305.
- Hydrogenobyrinate diamide + ATP + H2O + Co2+ <-> 2 H+ + Phosphate + Cob(II)yrinate diamide + ADP in the cytosol_0. cobaltochelatase (EC 6.6.1.2), encoded by smc00701 or smc00700.
- 2 Cob(II)yrinate diamide + FMNH2 <-> 2 H+ + FMN + 2 Cob(I)yrinate diamide in the cytosol_0. cob(II)yrinic acid-a,c-diamide:FMN oxidoreductase (EC 1.16.8.1), encoded by smc00166.
- Dimethylbenzimidazole + Nicotinate ribonucleotide <-> H+ + Niacin + alpha-Ribazole 5'-phosphate in the cytosol_0. Nicotinate-nucleotide:dimethylbenzimidazole (EC 2.4.2.21), encoded by smc04214.
- H2O + alpha-Ribazole 5'-phosphate -> H+ + alpha-Ribazole + Phosphate in the cytosol_0. alpha-ribazole 5-phosphate phosphatase (EC 3.1.3.73), encoded by unknown gene.
- 2 5-Aminolevulinate -> H+ + 2 H2O + Porphobilinogen in the cytosol_0. 5-Aminolevulinate hydro-lyase(adding 5-aminolevulinate and (EC 4.2.1.24), encoded by smc01766.
- H2O + 4 Porphobilinogen -> 4 NH3 + Hydroxymethylbilane in the cytosol_0. Porphobilinogen ammonia-lyase (polymerizing) (EC 4.3.1.8), encoded by smc03231.
- Hydroxymethylbilane <-> UroporphyrinogenIII + H2O in the cytosol_0. Hydroxymethylbilane hydro-lyase(cyclizing) (EC 4.2.1.75), encoded by smc03232.
- UroporphyrinogenIII + 4 H+ <-> CoproporphyrinogenIII + 4 CO2 in the cytosol_0. Uroporphyrinogen-III carboxy-lyase (EC 4.1.1.37), encoded by smc02794.
- CoproporphyrinogenIII + 2 S-Adenosyl-L-methionine <-> 2 5'-Deoxyadenosine + 2 L-Methionine + 2 CO2 + ProtoporphyrinogenIX in the cytosol_0. coproporphyrinogen-III:S-adenosyl-L-methionine (EC 1.3.99.22), encoded by sma1266.
- 2 H+ + CoproporphyrinogenIII + O2 <-> 2 H2O + 2 CO2 + ProtoporphyrinogenIX in the cytosol_0. Coproporphyrinogen:oxygen oxidoreductase(decarboxylating) (EC 1.3.3.3), encoded by smc00180.
- 3 O2 + 2 ProtoporphyrinogenIX -> 6 H2O + 2 Protoporphyrin in the cytosol_0. Protoporphyrinogen-IX:oxygen oxidoreductase (EC 1.3.3.4), encoded by unknown gene.
- 4 H+ + UroporphyrinogenI <-> CoproporphyrinogenI + 4 CO2 in the cytosol_0. Uroporphyrinogen I carboxy-lyase (EC 4.1.1.37), encoded by smc02794.
- H+ + L-Threonine phosphate -> CO2 + (R)-1-Aminopropan-2-yl phosphate in the cytosol_0. L-threonine-O-3-phosphate carboxy-lyase (EC 4.1.1.81), encoded by smc04281.
- Cobalt-precorrin 6 + H+ + NADPH <-> NADP + Cobalt-precorrin 6B in the cytosol_0. precorrin-6A reductase (EC 1.3.1.54), encoded by smc03189.
- L-Glutamine + ATP + tRNA-Glu + H+ -> L-Glutamyl-tRNA-Glu + PPi + AMP in the cytosol_0. L-Glutamyl-tRNA(Glu) synthetase (EC 6.1.1.17), encoded by smc03172.

Genes: smc03189, smc04285, smc04279, smc01053, smb20987, smc03191, smc03188, smc04214, smc03192, smc03194, smc01766, smc04305, smc03187, smc02794, smc04302, smc00731, smc00701, smc00700, smc04284, sma1266, smc00450, smc04281, smc04282, smc03231, smc04019, smc03190, smc04215, smc00166, smc03232, smc04309, smc00180, smc03172